A KEGG organism pathway
Organism: Thunnus thynnus (Atlantic bluefin tuna) (Eukaryotes > Animals > Fishes > other Teleostei) (part 10 of 12)
Projected from a reference pathway through KEGG orthologs, so not all of it need apply to this organism.

Further reactions
  L-Adrenaline <=> L-Metanephrine. S-Adenosyl-L-methionine + L-Adrenaline <=> S-Adenosyl-L-homocysteine + L-Metanephrine (R02920, EC 2.1.1.6). Catalysed by catechol O-methyltransferase: comtb, comta, tomt, 137189850.
  L-Metanephrine <=> 3-Methoxy-4-hydroxyphenylglycolaldehyde. L-Metanephrine + H2O + Oxygen <=> 3-Methoxy-4-hydroxyphenylglycolaldehyde + Hydrogen peroxide + Methylamine (R04894, EC 1.4.3.4). Catalysed by monoamine oxidase: si:ch211-127i16.2, maoa.
  3-Methoxy-4-hydroxyphenylglycolaldehyde <=> 3-Methoxy-4-hydroxymandelate. 3-Methoxy-4-hydroxyphenylglycolaldehyde + NAD+ + H2O <=> 3-Methoxy-4-hydroxymandelate + NADH + H+ (R04891, EC 1.2.1.5). Catalysed by aldehyde dehydrogenase (NAD(P)+): aldh3b1, aldh3b4.
  3-Methoxy-4-hydroxyphenylglycolaldehyde <=> 3-Methoxy-4-hydroxymandelate. 3-Methoxy-4-hydroxyphenylglycolaldehyde + NADP+ + H2O <=> 3-Methoxy-4-hydroxymandelate + NADPH + H+ (R04892, EC 1.2.1.5). Catalysed by aldehyde dehydrogenase (NAD(P)+): aldh3b1, aldh3b4.
  3,4-Dihydroxymandelaldehyde <=> 3,4-Dihydroxyphenylethyleneglycol. 3,4-Dihydroxyphenylethyleneglycol + NAD+ <=> 3,4-Dihydroxymandelaldehyde + NADH + H+ (R04880, EC 1.1.1.1). Catalysed by S-(hydroxymethyl)glutathione dehydrogenase / alcohol dehydrogenase: 137189800, 137199664.
  3,4-Dihydroxyphenylethyleneglycol <=> 3-Methoxy-4-hydroxyphenylethyleneglycol. S-Adenosyl-L-methionine + 3,4-Dihydroxyphenylethyleneglycol <=> S-Adenosyl-L-homocysteine + 3-Methoxy-4-hydroxyphenylethyleneglycol (R04881, EC 2.1.1.6). Catalysed by catechol O-methyltransferase: comtb, comta, tomt, 137189850.
  3,4-Dihydroxymandelaldehyde <=> 3,4-Dihydroxymandelate. 3,4-Dihydroxymandelaldehyde + NAD+ + H2O <=> 3,4-Dihydroxymandelate + NADH + H+ (R04882, EC 1.2.1.5). Catalysed by aldehyde dehydrogenase (NAD(P)+): aldh3b1, aldh3b4.
  3,4-Dihydroxymandelate <=> 3-Methoxy-4-hydroxymandelate. S-Adenosyl-L-methionine + 3,4-Dihydroxymandelate <=> S-Adenosyl-L-homocysteine + 3-Methoxy-4-hydroxymandelate (R04887, EC 2.1.1.6). Catalysed by catechol O-methyltransferase: comtb, comta, tomt, 137189850.
  3,4-Dihydroxymandelaldehyde <=> 3,4-Dihydroxymandelate. 3,4-Dihydroxymandelaldehyde + NADP+ + H2O <=> 3,4-Dihydroxymandelate + NADPH + H+ (R04883, EC 1.2.1.5). Catalysed by aldehyde dehydrogenase (NAD(P)+): aldh3b1, aldh3b4.
  L-Noradrenaline <=> L-Normetanephrine. S-Adenosyl-L-methionine + L-Noradrenaline <=> S-Adenosyl-L-homocysteine + L-Normetanephrine (R02534, EC 2.1.1.6). Catalysed by catechol O-methyltransferase: comtb, comta, tomt, 137189850.
  L-Normetanephrine <=> 3-Methoxy-4-hydroxyphenylglycolaldehyde. L-Normetanephrine + H2O + Oxygen <=> 3-Methoxy-4-hydroxyphenylglycolaldehyde + Ammonia + Hydrogen peroxide (R04893, EC 1.4.3.4). Catalysed by monoamine oxidase: si:ch211-127i16.2, maoa.
  3'-Phosphoadenylyl sulfate <=> Adenylyl sulfate. 3'-Phosphoadenylyl sulfate + H2O <=> Adenylyl sulfate + Orthophosphate (R00508, EC 3.1.3.7). Catalysed by 3'(2'), 5'-bisphosphate nucleotidase: bpnt1 (137169158); Golgi-resident PAP phosphatase: bpnt2 (137193651).
  D-Galactose <=> Galactitol. D-Galactose + NADH + H+ <=> Galactitol + NAD+ (R01093, EC 1.1.1.21). Catalysed by aldehyde reductase: 137176135.
  D-Galactose <=> Galactitol. D-Galactose + NADPH + H+ <=> Galactitol + NADP+ (R01095, EC 1.1.1.21). Catalysed by aldehyde reductase: 137176135.
  UDP-alpha-D-galactose <=> Lactose. UDP-alpha-D-galactose + D-Glucose <=> UDP + Lactose (R00503, EC 2.4.1.22). Catalysed by beta-1,4-galactosyltransferase 1: b4galt1l; beta-1,4-galactosyltransferase 2: b4galt2.
  Lactose <=> alpha-D-Glucose + D-Galactose. Lactose + H2O <=> alpha-D-Glucose + D-Galactose (R01678, EC 3.2.1.23). Catalysed by beta-galactosidase: glb1.
  Raffinose <=> Sucrose. Raffinose + H2O <=> D-Galactose + Sucrose (R01103, EC 3.2.1.22). Catalysed by alpha-galactosidase: gla (137189710).
  Melibiose <=> D-Glucose. Melibiose + H2O <=> D-Galactose + D-Glucose (R01101, EC 3.2.1.22). Catalysed by alpha-galactosidase: gla.
  D-Gal alpha 1->6D-Gal alpha 1->6D-Glucose <=> D-Galactose. D-Gal alpha 1->6D-Gal alpha 1->6D-Glucose + H2O <=> D-Galactose + Melibiose (R05549, EC 3.2.1.22). Catalysed by alpha-galactosidase: gla.
  Raffinose <=> Stachyose. Stachyose + H2O <=> Raffinose + D-Galactose (R03634, EC 3.2.1.22). Catalysed by alpha-galactosidase: gla.
  1-Alkyl-2-acylglycerol <=> 1-Alkyl-2-acylglycerophosphoethanolamine. CDP-ethanolamine + 1-Alkyl-2-acylglycerol <=> CMP + 1-Alkyl-2-acylglycerophosphoethanolamine (R06364, EC 2.7.8.1). Catalysed by ethanolaminephosphotransferase: selenoi; choline/ethanolamine phosphotransferase: cept1b.
  sn-Glycerol 3-phosphate <=> Glycerone phosphate. sn-Glycerol 3-phosphate + NAD+ <=> Glycerone phosphate + NADH + H+ (R00842, EC 1.1.1.8). Catalysed by glycerol-3-phosphate dehydrogenase (NAD+): 137184779.
  sn-Glycerol 3-phosphate <=> Glycerol. ATP + Glycerol <=> ADP + sn-Glycerol 3-phosphate (R00847, EC 2.7.1.30). Catalysed by glycerol kinase: 137176842.
  sn-Glycerol 3-phosphate <=> Glycerone phosphate. sn-Glycerol 3-phosphate + FAD <=> Glycerone phosphate + FADH2 (R00848, EC 1.1.5.3). Catalysed by glycerol-3-phosphate dehydrogenase: gpd2 (137176914).
  Acylglycerone phosphate <=> O-Alkylglycerone phosphate. Acylglycerone phosphate + Long-chain alcohol <=> O-Alkylglycerone phosphate + Long-chain acid anion (R04311, EC 2.5.1.26). Catalysed by alkyldihydroxyacetonephosphate synthase: agps (137192713).
  1-Alkyl-2-acetyl-sn-glycerol <=> 2-Acetyl-1-alkyl-sn-glycero-3-phosphocholine. CDP-choline + 1-Alkyl-2-acetyl-sn-glycerol <=> CMP + 2-Acetyl-1-alkyl-sn-glycero-3-phosphocholine (R04321, EC 2.7.8.2). Catalysed by choline/ethanolamine phosphotransferase: cept1b.
  2-Acetyl-1-alkyl-sn-glycero-3-phosphocholine <=> 1-Organyl-2-lyso-sn-glycero-3-phosphocholine. Acetyl-CoA + 1-Organyl-2-lyso-sn-glycero-3-phosphocholine <=> CoA + 2-Acetyl-1-alkyl-sn-glycero-3-phosphocholine (R03437, EC 2.3.1.67). Catalysed by lysophosphatidylcholine acyltransferase / lyso-PAF acetyltransferase: lpcat2 (137186076), 137191749, lpcat1 (137197937); lysophospholipid acyltransferase: lpcat4 (137174525).
  1-Organyl-2-lyso-sn-glycero-3-phosphocholine <=> 1-Radyl-2-acyl-sn-glycero-3-phosphocholine. Acyl-CoA + 1-Organyl-2-lyso-sn-glycero-3-phosphocholine <=> CoA + 1-Radyl-2-acyl-sn-glycero-3-phosphocholine (R03438, EC 2.3.1.23). Catalysed by lysophosphatidylcholine acyltransferase / lyso-PAF acetyltransferase: lpcat2, 137191749, lpcat1.
  1-Organyl-2-lyso-sn-glycero-3-phosphocholine <=> 1-Radyl-2-acyl-sn-glycero-3-phosphocholine. 1-Radyl-2-acyl-sn-glycero-3-phosphocholine + H2O <=> 1-Organyl-2-lyso-sn-glycero-3-phosphocholine + Carboxylate (R07387, EC 3.1.1.4). Catalysed by secretory phospholipase A2: pla2g10, pla2g12a; phospholipase B1, membrane-associated: 137169154, si:dkey-177p2.18, plb1; cytosolic phospholipase A2: pla2g4ab, 137201132; calcium-independent phospholipase A2: pla2g6.
  2-Acetyl-1-alkyl-sn-glycero-3-phosphocholine <=> 1-Organyl-2-lyso-sn-glycero-3-phosphocholine. 2-Acetyl-1-alkyl-sn-glycero-3-phosphocholine + H2O <=> 1-Organyl-2-lyso-sn-glycero-3-phosphocholine + Acetate (R04452, EC 3.1.1.47). Catalysed by platelet-activating factor acetylhydrolase: pla2g7 (137169740); platelet-activating factor acetylhydrolase IB subunit beta/gamma: pafah1b3 (137191168), pafah1b2 (137195410).
  1,2-Diacyl-sn-glycerol <=> Phosphatidate. ATP + 1,2-Diacyl-sn-glycerol <=> ADP + Phosphatidate (R02240, EC 2.7.1.107). Catalysed by diacylglycerol kinase (ATP): si:dkey-172j4.3 (137174004), dgki (137176312), 137177362, dgke (137179524), dgkab (137181741), dgkzb (137183734), dgkaa (137184928), 137186611, 137188634, dgkb (137190902), dgkh (137193004), dgkg (137193050).
  N-Acetyl-D-glucosamine 6-phosphate <=> D-Glucosamine 6-phosphate. N-Acetyl-D-glucosamine 6-phosphate + H2O <=> D-Glucosamine 6-phosphate + Acetate (R02059, EC 3.5.1.25). Catalysed by N-acetylglucosamine-6-phosphate deacetylase: amdhd2 (137167923).
  cis-4-Hydroxy-D-proline <=> 1-Pyrroline-4-hydroxy-2-carboxylate. cis-4-Hydroxy-D-proline + Oxygen <=> 1-Pyrroline-4-hydroxy-2-carboxylate + Hydrogen peroxide (R04221, EC 1.4.3.3). Catalysed by D-amino-acid oxidase: 137196876.
  3-(Methylthio)propanoate <=> 1,2-Dihydroxy-5-(methylthio)pent-1-en-3-one. 1,2-Dihydroxy-5-(methylthio)pent-1-en-3-one + Oxygen <=> 3-(Methylthio)propanoate + Formate + CO (R07363, EC 1.13.11.53). Catalysed by 1,2-dihydroxy-3-keto-5-methylthiopentene dioxygenase: adi1.
  Phytic acid <=> 1-Diphosinositol pentakisphosphate. ATP + Phytic acid <=> ADP + 1-Diphosinositol pentakisphosphate (R05799, EC 2.7.4.24). Catalysed by inositol-hexakisphosphate/diphosphoinositol-pentakisphosphate 1-kinase: 137183413, ppip5k1a (137195540).
  1-Diphosinositol pentakisphosphate <=> 1D-myo-Inositol 1,5-bis(diphosphate) 2,3,4,6-tetrakisphosphate. ATP + 1-Diphosinositol pentakisphosphate <=> ADP + 1D-myo-Inositol 1,5-bis(diphosphate) 2,3,4,6-tetrakisphosphate (R10548, EC 2.7.4.21). Catalysed by inositol-hexakisphosphate 5-kinase: ip6k1 (137181043), ip6k2b (137181609), 137181953.
  Phytic acid <=> 5-PP-InsP5. ATP + Phytic acid <=> ADP + 5-PP-InsP5 (R09087, EC 2.7.4.21). Catalysed by inositol-hexakisphosphate 5-kinase: ip6k1, ip6k2b, 137181953.
  5-PP-InsP5 <=> 1D-myo-Inositol 1,5-bis(diphosphate) 2,3,4,6-tetrakisphosphate. ATP + 5-PP-InsP5 <=> ADP + 1D-myo-Inositol 1,5-bis(diphosphate) 2,3,4,6-tetrakisphosphate (R08964, EC 2.7.4.24). Catalysed by inositol-hexakisphosphate/diphosphoinositol-pentakisphosphate 1-kinase: 137183413, ppip5k1a.
  Calcidiol <=> Secalciferol. Calcidiol + 2 Reduced adrenal ferredoxin + 2 H+ + Oxygen <=> Secalciferol + 2 Oxidized adrenal ferredoxin + H2O (R09516, EC 1.14.15.16). Catalysed by vitamin D3 24-hydroxylase: cyp24a1 (137180797).
  Calcitriol <=> Calcitetrol. Calcitriol + 2 Reduced adrenal ferredoxin + 2 H+ + Oxygen <=> Calcitetrol + 2 Oxidized adrenal ferredoxin + H2O (R09515, EC 1.14.15.16). Catalysed by vitamin D3 24-hydroxylase: cyp24a1.
  1-Acylglycerol <=> 1-Acyl-sn-glycerol 3-phosphate. ATP + 1-Acylglycerol <=> ADP + 1-Acyl-sn-glycerol 3-phosphate (R02757, EC 2.7.1.94). Catalysed by acylglycerol kinase: agk (137182722).
  1-Acylglycerol <=> 1,2-Diacyl-sn-glycerol. Acyl-CoA + 1-Acylglycerol <=> CoA + 1,2-Diacyl-sn-glycerol (R03755, EC 2.3.1.22). Catalysed by 2-acylglycerol O-acyltransferase 2: mogat3a (137174408), mogat2 (137195223).
  1-Acylglycerol <=> 1,2-Diacyl-sn-glycerol. 2,3-Dehydroacyl-CoA + 1-Acylglycerol <=> CoA + 1,2-Diacyl-sn-glycerol (R03756, EC 2.3.1.22). Catalysed by 2-acylglycerol O-acyltransferase 2: mogat3a, mogat2.
  Lactosylceramide <=> Globotriaosylceramide. H2O + Globotriaosylceramide <=> D-Galactose + Lactosylceramide (R05961, EC 3.2.1.22). Catalysed by alpha-galactosidase: gla.
  Globotriaosylceramide <=> Globoside. H2O + Globoside <=> N-Acetyl-D-galactosamine + Globotriaosylceramide (R05963, EC 3.2.1.52). Catalysed by hexosaminidase: hexb, hexa.
  Galactosylgloboside <=> Monosialylgalactosylgloboside. CMP-N-acetylneuraminate + Galactosylgloboside <=> CMP + Monosialylgalactosylgloboside (R05967, EC 2.4.3.2). Catalysed by beta-galactoside alpha-2,3-sialyltransferase (sialyltransferase 4A): 137197967; beta-galactoside alpha-2,3-sialyltransferase (sialyltransferase 4B): st3gal2.
  Monosialylgalactosylgloboside <=> V3(NeuAc)2-Gb5Cer. Monosialylgalactosylgloboside + CMP-N-acetylneuraminate <=> V3(NeuAc)2-Gb5Cer + CMP (R13175, EC 2.4.3.8). Catalysed by alpha-N-acetylneuraminate alpha-2,8-sialyltransferase (sialyltransferase 8A): st8sia1.
  GM3 <=> GM2. UDP-N-acetyl-D-galactosamine + GM3 <=> UDP + GM2 (R05939, EC 2.4.1.92). Catalysed by (N-Acetylneuraminyl)-galactosylglucosylceramide N-acetylgalactosaminyltransferase: b4galnt1b (137181649), b4galnt1a (137184473).
  GM2 <=> GM1. UDP-D-galactose + GM2 <=> UDP + GM1 (R05941, EC 2.4.1.62). Catalysed by ganglioside galactosyltransferase: b3galt4 (137184699).
  GM1 <=> GD1a. CMP-N-acetylneuraminate + GM1 <=> CMP + GD1a (R05942, EC 2.4.3.2). Catalysed by beta-galactoside alpha-2,3-sialyltransferase (sialyltransferase 4A): 137197967; beta-galactoside alpha-2,3-sialyltransferase (sialyltransferase 4B): st3gal2.
  GD1a <=> GT1a. CMP-N-acetylneuraminate + GD1a <=> CMP + GT1a (R05943, EC 2.4.3.-). Catalysed by alpha-N-acetyl-neuraminate alpha-2,8-sialyltransferase (sialyltransferase 8E): st8sia5.
  GM2 <=> GM1. GM1 + H2O <=> GM2 + D-Galactose (R06010, EC 3.2.1.23). Catalysed by beta-galactosidase: glb1.
  GM3 <=> GM2. GM2 + H2O <=> GM3 + N-Acetyl-D-galactosamine (R06004, EC 3.2.1.52). Catalysed by hexosaminidase: hexb, hexa.
  GD3 <=> GD2. UDP-N-acetyl-D-galactosamine + GD3 <=> UDP + GD2 (R05946, EC 2.4.1.92). Catalysed by (N-Acetylneuraminyl)-galactosylglucosylceramide N-acetylgalactosaminyltransferase: b4galnt1b, b4galnt1a.
  GD2 <=> GD1b. UDP-D-galactose + GD2 <=> UDP + GD1b (R05948, EC 2.4.1.62). Catalysed by ganglioside galactosyltransferase: b3galt4.
  GD1b <=> GT1b. CMP-N-acetylneuraminate + GD1b <=> CMP + GT1b (R05949, EC 2.4.3.2). Catalysed by beta-galactoside alpha-2,3-sialyltransferase (sialyltransferase 4A): 137197967; beta-galactoside alpha-2,3-sialyltransferase (sialyltransferase 4B): st3gal2.
  GT1b <=> GQ1b. CMP-N-acetylneuraminate + GT1b <=> CMP + GQ1b (R05950, EC 2.4.99.-). Catalysed by alpha-N-acetyl-neuraminate alpha-2,8-sialyltransferase (sialyltransferase 8E): st8sia5.
  GT3 <=> GT2. UDP-N-acetyl-D-galactosamine + GT3 <=> UDP + GT2 (R05952, EC 2.4.1.92). Catalysed by (N-Acetylneuraminyl)-galactosylglucosylceramide N-acetylgalactosaminyltransferase: b4galnt1b, b4galnt1a.
  GT2 <=> GT1c. UDP-D-galactose + GT2 <=> UDP + GT1c (R05953, EC 2.4.1.62). Catalysed by ganglioside galactosyltransferase: b3galt4.
  Choline phosphate <=> Choline. Choline phosphate + H2O <=> Choline + Orthophosphate (R06871, EC 3.1.3.75). Catalysed by phosphoethanolamine/phosphocholine phosphatase: 137172018, phospho1 (137200932).
  Phosphatidylethanolamine <=> Phosphatidate. Phosphatidylethanolamine + H2O <=> Ethanolamine + Phosphatidate (R02051, EC 3.1.4.4). Catalysed by phospholipase D1/2: pld1b, pld2, pld1a; phospholipase D3/4: pld3, 137200319.
  Phosphatidylethanolamine <=> Phosphatidylserine. Phosphatidylethanolamine + L-Serine <=> Phosphatidylserine + Ethanolamine (R07376, EC 2.7.8.29). Catalysed by phosphatidylserine synthase 2: ptdss2 (137183369).
  CDP-diacylglycerol <=> Phosphatidylglycerophosphate. CDP-diacylglycerol + sn-Glycerol 3-phosphate <=> CMP + Phosphatidylglycerophosphate (R01801, EC 2.7.8.5). Catalysed by CDP-diacylglycerol---glycerol-3-phosphate 3-phosphatidyltransferase: 137172481.
  CDP-diacylglycerol + Phosphatidylglycerol <=> Cardiolipin. Phosphatidylglycerol + CDP-diacylglycerol <=> Cardiolipin + CMP (R02030, EC 2.7.8.41). Catalysed by cardiolipin synthase (CMP-forming): crls1 (137197344).
  D-Glucose 6-phosphate <=> D-Glucose. ATP + D-Glucose <=> ADP + D-Glucose 6-phosphate (R00299, EC 2.7.1.1, 2.7.1.2). Catalysed by hexokinase: 137180198, hkdc1, 137184214, hk2, 137196092; glucokinase: gck.
  D-Glucose 6-phosphate <=> D-Glucose. D-Glucose 6-phosphate + H2O <=> D-Glucose + Orthophosphate (R00303, EC 3.1.3.9). Catalysed by glucose-6-phosphatase: 137168025, g6pc1a.2, g6pc1a.1, g6pc3, 137192648.
  D-Glucose 6-phosphate <=> D-Fructose 6-phosphate (R00771, EC 5.3.1.9). Catalysed by glucose-6-phosphate isomerase: gpia, gpib.
  D-Glucose 6-phosphate <=> 1D-myo-Inositol 3-phosphate (R07324, EC 5.5.1.4). Catalysed by myo-inositol-1-phosphate synthase: 137199916.
  D-Ornithine <=> 5-Amino-2-oxopentanoic acid. D-Ornithine + H2O + Oxygen <=> 5-Amino-2-oxopentanoic acid + Ammonia + Hydrogen peroxide (R02457, EC 1.4.3.3). Catalysed by D-amino-acid oxidase: 137196876.
  Lactosylceramide <=> Glucosylceramide. Lactosylceramide + H2O <=> Glucosylceramide + D-Galactose (R03355, EC 3.2.1.23). Catalysed by beta-galactosidase: glb1.
  Lactosylceramide <=> GA2. UDP-N-acetyl-D-galactosamine + Lactosylceramide <=> UDP + GA2 (R05938, EC 2.4.1.92). Catalysed by (N-Acetylneuraminyl)-galactosylglucosylceramide N-acetylgalactosaminyltransferase: b4galnt1b, b4galnt1a.
  GA2 <=> Asialo-GM1. UDP-D-galactose + GA2 <=> UDP + Asialo-GM1 (R05956, EC 2.4.1.62). Catalysed by ganglioside galactosyltransferase: b3galt4.
  Asialo-GM1 <=> GM1b. CMP-N-acetylneuraminate + Asialo-GM1 <=> CMP + GM1b (R05957, EC 2.4.3.2). Catalysed by beta-galactoside alpha-2,3-sialyltransferase (sialyltransferase 4A): 137197967; beta-galactoside alpha-2,3-sialyltransferase (sialyltransferase 4B): st3gal2.
  GM1b <=> GD1c. CMP-N-acetylneuraminate + GM1b <=> CMP + GD1c (R05958). Catalysed by alpha-N-acetyl-neuraminate alpha-2,8-sialyltransferase (sialyltransferase 8E): st8sia5.
  Lactosylceramide <=> Lactosylceramide sulfate. 3'-Phosphoadenylyl sulfate + Lactosylceramide <=> Adenosine 3',5'-bisphosphate + Lactosylceramide sulfate (R12960, EC 2.8.2.11). Catalysed by galactosylceramide sulfotransferase: gal3st1b, gal3st1a.
  Lactosylceramide sulfate <=> Gangliotriaosylceramide-II3 sulfate. UDP-N-acetyl-D-galactosamine + Lactosylceramide sulfate <=> UDP + Gangliotriaosylceramide-II3 sulfate (R12962, EC 2.4.1.92). Catalysed by (N-Acetylneuraminyl)-galactosylglucosylceramide N-acetylgalactosaminyltransferase: b4galnt1b, b4galnt1a.
  Lactosylceramide sulfate <=> Gangliotriaosylceramide-II3 sulfate. Gangliotriaosylceramide-II3 sulfate + H2O <=> Lactosylceramide sulfate + N-Acetyl-D-galactosamine (R12963, EC 3.2.1.52). Catalysed by hexosaminidase: hexb, hexa.
  Lactosylceramide <=> Lactosylceramide sulfate. Lactosylceramide sulfate + H2O <=> Lactosylceramide + Sulfate (R12961, EC 3.1.6.8). Catalysed by arylsulfatase A: arsa.
  Glutathione <=> Cys-Gly. Glutathione + H2O <=> Cys-Gly + L-Glutamate (R00494, EC 3.4.19.13). Catalysed by gamma-glutamyltranspeptidase / glutathione hydrolase / leukotriene-C4 hydrolase: ggt5b (137170813), ggt1b (137171131), ggt5a (137192820), ggt1a (137192865).
  Cys-Gly <=> Glycine + L-Cysteine. Cys-Gly + H2O <=> L-Cysteine + Glycine (R00899, EC 3.4.11.1, 3.4.11.2). Catalysed by leucyl aminopeptidase: zgc:152830 (137199627); aminopeptidase N: 137182473, 137182474, 137186680, 137186692; cytosol aminopeptidase: lap3 (137179935).
  Glutathione <=> (5-L-Glutamyl)-L-amino acid. Glutathione + L-Amino acid <=> Cys-Gly + (5-L-Glutamyl)-L-amino acid (R01262, EC 2.3.2.2). Catalysed by gamma-glutamyltranspeptidase / glutathione hydrolase / leukotriene-C4 hydrolase: ggt5b, ggt1b, ggt5a, ggt1a.
  (5-L-Glutamyl)-L-amino acid <=> 5-Oxoproline. (5-L-Glutamyl)-L-amino acid <=> 5-Oxoproline + L-Amino acid (R03749, EC 4.3.2.9). Catalysed by gamma-glutamylcyclotransferase: ggctb, ggcta.
  Glutathione <=> R-S-Glutathione. RX + Glutathione <=> Halide + R-S-Glutathione (R03522, EC 2.5.1.18). Catalysed by glutathione S-transferase kappa 1: 137191266; glutathione transferase: lancl1 (137176876).
  R-S-Glutathione <=> R-S-Cysteinylglycine. R-S-Glutathione + H2O <=> R-S-Cysteinylglycine + L-Glutamate (R03916, EC 2.3.2.2). Catalysed by gamma-glutamyltranspeptidase / glutathione hydrolase / leukotriene-C4 hydrolase: ggt5b, ggt1b, ggt5a, ggt1a.
  R-S-Cysteinylglycine <=> S-Substituted L-cysteine. R-S-Cysteinylglycine + H2O <=> S-Substituted L-cysteine + Glycine (R04951, EC 3.4.11.1, 3.4.11.2). Catalysed by leucyl aminopeptidase: zgc:152830; aminopeptidase N: 137182473, 137182474, 137186680, 137186692; cytosol aminopeptidase: lap3.
  Glutathione disulfide <=> Glutathione. 2 Glutathione + NADP+ <=> Glutathione disulfide + NADPH + H+ (R00115, EC 1.8.1.7). Catalysed by glutathione reductase (NADPH): gsr (137189730).
  Glutathione <=> 5-Oxoproline + Cys-Gly. Glutathione <=> Cys-Gly + 5-Oxoproline (R11861, EC 4.3.2.7). Catalysed by glutathione-specific gamma-glutamylcyclotransferase: chac1 (137168980), chac2 (137171967), 137199954.
  Glutathione disulfide <=> Glutathione. Hydrogen peroxide + 2 Glutathione <=> Glutathione disulfide + 2 H2O (R00274, EC 1.11.1.9). Catalysed by glutathione peroxidase: gpx9 (137172530), gpx1a (137181422), gpx1b (137181600), gpx7 (137187410), gpx2 (137199965), gpx8 (137200398).
  Glutathione disulfide <=> Glutathione. Insulin + 2 Glutathione <=> Reduced insulin + Glutathione disulfide (R02824, EC 1.8.4.2). Catalysed by protein-disulfide reductase (glutathione): txndc12 (137194504).
  Glutathione disulfide <=> Glutathione. Protein dithiol + Glutathione disulfide <=> Protein disulfide + 2 Glutathione (R03915, EC 1.8.4.2). Catalysed by protein-disulfide reductase (glutathione): txndc12.
  Glutathione disulfide <=> Glutathione. 2 Glutathione + ROOH <=> Glutathione disulfide + H2O + ROH (R12578, EC 1.11.1.27). Catalysed by peroxiredoxin 6: prdx6, 137193827.
  Lc4Cer <=> 3'-isoLM1. CMP-N-acetylneuraminate + Lc4Cer <=> CMP + 3'-isoLM1 (R06153, EC 2.4.3.6). Catalysed by N-acetyllactosaminide alpha-2,3-sialyltransferase (sialyltransferase 6): st3gal3a (137188363), st3gal3b (137193971); beta-galactoside alpha-2,3-sialyltransferase (sialyltransferase 4C): st3gal4 (137185839).
  Paragloboside <=> nLc5Cer. UDP-N-acetyl-D-glucosamine + Paragloboside <=> UDP + nLc5Cer (R05975, EC 2.4.1.149). Catalysed by N-acetyllactosaminide beta-1,3-N-acetylglucosaminyltransferase: si:dkey-175m17.6 (137170269), b3gnt2a (137180284), b3gnt2b (137197361).
  nLc5Cer <=> nLc6Cer. UDP-D-galactose + nLc5Cer <=> UDP + nLc6Cer (R06033, EC 2.4.1.-). Catalysed by beta-1,4-galactosyltransferase 1: b4galt1l; beta-1,4-galactosyltransferase 3: b4galt3, si:dkey-199f5.8; beta-1,4-galactosyltransferase 4: b4galt4.
  IV2Fuc-nLc4Cer <=> III3,IV2Fuc-nLc4Cer. GDP-L-fucose + IV2Fuc-nLc4Cer <=> GDP + III3,IV2Fuc-nLc4Cer (R06095, EC 2.4.1.152). Catalysed by 4-galactosyl-N-acetylglucosaminide 3-alpha-L-fucosyltransferase: fut9a (137200047).
  Paragloboside <=> III3Fuc-nLc4Cer. GDP-L-fucose + Paragloboside <=> GDP + III3Fuc-nLc4Cer (R06025, EC 2.4.1.152). Catalysed by 4-galactosyl-N-acetylglucosaminide 3-alpha-L-fucosyltransferase: fut9a.
  L-Fucose <=> L-Fucono-1,5-lactone. L-Fucose + NAD+ <=> L-Fucono-1,5-lactone + NADH + H+ (R08926, EC 1.1.1.122). Catalysed by D-threo-aldose 1-dehydrogenase: hsd17b14.
  Dolichyl diphosphate <=> Dolichyl phosphate. Dolichyl diphosphate + H2O <=> Dolichyl phosphate + Orthophosphate (R01004, EC 3.6.1.43). Catalysed by dolichyldiphosphatase: dolpp1 (137170810).
  Peptide <=> L-Proline. Peptide + H2O <=> L-Proline + Peptide (R00135, EC 3.4.11.5). Catalysed by cytosol aminopeptidase: lap3.
  Pyridoxal <=> Pyridoxal phosphate. Pyridoxal phosphate + H2O <=> Pyridoxal + Orthophosphate (R00173, EC 3.1.3.74). Catalysed by pyridoxal phosphatase: pdxp; pyridoxal phosphate phosphatase PHOSPHO2: phospho2.
  P1,P3-Bis(5'-adenosyl) triphosphate <=> ADP. P1,P3-Bis(5'-adenosyl) triphosphate + H2O <=> ADP + AMP (R00187, EC 3.6.1.29). Catalysed by bis(5'-adenosyl)-triphosphatase: fhit (137186053); ectonucleotide pyrophosphatase/phosphodiesterase family member 4: enpp4 (137177414).
  4-Hydroxy-2-oxoglutarate <=> Glyoxylate. 4-Hydroxy-2-oxoglutarate <=> Pyruvate + Glyoxylate (R00470, EC 4.1.3.16). Catalysed by 4-hydroxy-2-oxoglutarate aldolase: hoga1.
  L-Asparagine <=> L-Aspartate. L-Asparagine + H2O <=> L-Aspartate + Ammonia (R00485, EC 3.5.1.1). Catalysed by L-asparaginase / beta-aspartyl-peptidase: asrgl1 (137196637), si:dkey-103j14.5 (137196915).
  L-Asparagine <=> L-Aspartate. ATP + L-Aspartate + L-Glutamine + H2O <=> AMP + Diphosphate + L-Asparagine + L-Glutamate (R00578, EC 6.3.5.4). Catalysed by asparagine synthase (glutamine-hydrolysing): asns (137198040).
  ITP <=> IDP. ITP + H2O <=> IDP + Orthophosphate (R00719, EC 3.6.1.5). Catalysed by apyrase: entpd1, entpd3.
  IDP <=> IMP. IDP + H2O <=> IMP + Orthophosphate (R00961, EC 3.6.1.5, 3.6.1.6, 3.6.1.64). Catalysed by apyrase: entpd1, entpd3; ectonucleoside triphosphate diphosphohydrolase 5/6: entpd5b, entpd6, entpd5a; soluble calcium-activated nucleotidase 1: cant1b, cant1a; ectonucleoside triphosphate diphosphohydrolase 4: entpd4; U8 snoRNA-decapping enzyme: zgc:103759 (137184073).
  ITP <=> IMP. ITP + H2O <=> IMP + Diphosphate (R00720, EC 3.6.1.66). Catalysed by XTP/dITP diphosphohydrolase: itpa.
  ITP <=> IDP. ATP + IDP <=> ADP + ITP (R00722, EC 2.7.4.6). Catalysed by nucleoside-diphosphate kinase: nme4, nme6, 137172047, nme7, 137200778, nme3.
  Ethanol <=> Acetaldehyde. Ethanol + NADP+ <=> Acetaldehyde + NADPH + H+ (R00746, EC 1.1.1.2). Catalysed by alcohol dehydrogenase (NADP+): akr1a1b, akr1a1a.
  Ethanol <=> Acetaldehyde. Ethanol + NAD+ <=> Acetaldehyde + NADH + H+ (R00754, EC 1.1.1.1). Catalysed by S-(hydroxymethyl)glutathione dehydrogenase / alcohol dehydrogenase: 137189800, 137199664.
  D-Sorbitol <=> D-Fructose. D-Sorbitol + NAD+ <=> D-Fructose + NADH + H+ (R00875, EC 1.1.1.14). Catalysed by L-iditol 2-dehydrogenase: sord.
  P1,P4-Bis(5'-uridyl) tetraphosphate <=> UTP. P1,P4-Bis(5'-uridyl) tetraphosphate + H2O <=> UTP + UMP (R00969, EC 3.6.1.17). Catalysed by bis(5'-nucleosidyl)-tetraphosphatase: nudt2.
  Dolichyl phosphate D-mannose <=> GDP-mannose + Dolichyl phosphate. GDP-mannose + Dolichyl phosphate <=> GDP + Dolichyl phosphate D-mannose (R01009, EC 2.4.1.83). Catalysed by dolichol phosphate-mannose biosynthesis regulatory protein: dpm2; dolichol-phosphate mannosyltransferase subunit 3: dpm3 (137198753).
  D-Ribose <=> D-Ribose 5-phosphate. ATP + D-Ribose <=> ADP + D-Ribose 5-phosphate (R01051, EC 2.7.1.15). Catalysed by ribokinase: rbks (137200288).
  ADP-ribose <=> D-Ribose 5-phosphate. ADP-ribose + H2O <=> AMP + D-Ribose 5-phosphate (R01054, EC 3.6.1.13, 3.6.1.53). Catalysed by manganese-dependent ADP-ribose/CDP-alcohol diphosphatase: adprm (137172398); ADP-ribose diphosphatase / 8-oxo-dGDP phosphatase / ADP-D-ribose pyrophosphorylase: nudt5 (137175880); ADP-ribose diphosphatase: nudt9 (137168501).
  Histamine <=> L-Histidine. L-Histidine <=> Histamine + CO2 (R01167, EC 4.1.1.22). Catalysed by histidine decarboxylase: hdc (137179950).
  P1,P4-Bis(5'-guanosyl) tetraphosphate <=> GTP. P1,P4-Bis(5'-guanosyl) tetraphosphate + H2O <=> GTP + GMP (R01232, EC 3.6.1.17). Catalysed by bis(5'-nucleosidyl)-tetraphosphatase: nudt2.
  2-Oxosuccinamate <=> Oxaloacetate. 2-Oxosuccinamate + H2O <=> Oxaloacetate + Ammonia (R00348, EC 3.5.1.3). Catalysed by omega-amidase: nit2.
  Acyl-[acyl-carrier protein] <=> trans-2,3-Dehydroacyl-[acyl-carrier protein]. Acyl-[acyl-carrier protein] + NADP+ <=> trans-2,3-Dehydroacyl-[acyl-carrier protein] + NADPH + H+ (R01404, EC 1.3.1.-). Catalysed by fatty acid synthase, animal type: fasn; mitochondrial enoyl-[acyl-carrier protein] reductase / trans-2-enoyl-CoA reductase: mecr.
  D-Xylose <=> Xylitol. Xylitol + NADP+ <=> D-Xylose + NADPH + H+ (R01431, EC 1.1.1.21). Catalysed by aldehyde reductase: 137176135.
  D-Xylose <=> D-Xylulose (R01432, EC 5.3.1.5). Catalysed by xylose isomerase: 137191902.
  Cob(I)alamin <=> Cobamide coenzyme. ATP + Cob(I)alamin <=> Triphosphate + Cobamide coenzyme (R01492, EC 2.5.1.17). Catalysed by cob(I)alamin adenosyltransferase: mmab.
  Deoxycytidine <=> dCMP. dCMP + H2O <=> Deoxycytidine + Orthophosphate (R01664, EC 3.1.3.5, 3.1.3.89). Catalysed by 5'-nucleotidase: nt5c2l1, nt5c2b, nt5c1aa; 5'-deoxynucleotidase: hddc2; 5'-nucleotidase: 137169102.
  Deoxycytidine <=> dCMP. ATP + Deoxycytidine <=> ADP + dCMP (R01666, EC 2.7.1.74). Catalysed by deoxycitidine/deoxyadenosine/deoxyguanosine kinase: dck, 137196234.
  Pyridoxal <=> 4-Pyridoxate. Pyridoxal + Oxygen + H2O <=> 4-Pyridoxate + Hydrogen peroxide (R01709, EC 1.2.3.1). Catalysed by aldehyde oxidase: aox5, aox6.
  Pyridoxal <=> Pyridoxamine. Pyridoxamine + H2O + Oxygen <=> Pyridoxal + Ammonia + Hydrogen peroxide (R01710, EC 1.4.3.5). Catalysed by pyridoxamine 5'-phosphate oxidase: pnpo.
  Pyridoxal <=> Pyridoxine. Pyridoxine + Oxygen <=> Pyridoxal + Hydrogen peroxide (R01711, EC 1.4.3.5). Catalysed by pyridoxamine 5'-phosphate oxidase: pnpo.
  (R)-S-Lactoylglutathione <=> (R)-Lactate. (R)-S-Lactoylglutathione + H2O <=> Glutathione + (R)-Lactate (R01736, EC 3.1.2.6). Catalysed by hydroxyacylglutathione hydrolase: 137168515.
  D-Sorbitol <=> alpha-D-Glucose. D-Sorbitol + NADP+ <=> alpha-D-Glucose + NADPH + H+ (R01787, EC 1.1.1.21). Catalysed by aldehyde reductase: 137176135.
  Sedoheptulose <=> Sedoheptulose 7-phosphate. ATP + Sedoheptulose <=> ADP + Sedoheptulose 7-phosphate (R01844, EC 2.7.1.14). Catalysed by sedoheptulokinase: shpk (137195294).
  D-Glucosamine <=> D-Glucosamine 6-phosphate. ATP + D-Glucosamine <=> ADP + D-Glucosamine 6-phosphate (R01961, EC 2.7.1.1). Catalysed by hexokinase: 137180198, hkdc1, 137184214, hk2, 137196092.
  Histamine <=> Imidazole-4-acetaldehyde. Histamine + Oxygen + H2O <=> Imidazole-4-acetaldehyde + Ammonia + Hydrogen peroxide (R02150, EC 1.4.3.22). Catalysed by diamine oxidase: aoc1.
  Imidazole-4-acetaldehyde <=> Imidazole-4-acetate. Imidazole-4-acetaldehyde + NAD+ + H2O <=> Imidazole-4-acetate + NADH + H+ (R04065, EC 1.2.1.3). Catalysed by aldehyde dehydrogenase (NAD+): aldh16a1, 137185612, 137185613, 137192016, aldh3a2b; aldehyde dehydrogenase family 9 member A1: aldh9a1a.1, aldh9a1b; aldehyde dehydrogenase family 7 member A1: aldh7a1.
  N-Methylhistamine <=> Methylimidazole acetaldehyde. N-Methylhistamine + H2O + Oxygen <=> Methylimidazole acetaldehyde + Ammonia + Hydrogen peroxide (R04674, EC 1.4.3.22, 1.4.3.4). Catalysed by monoamine oxidase: si:ch211-127i16.2, maoa; diamine oxidase: aoc1.
  Methylimidazole acetaldehyde <=> Methylimidazoleacetic acid. Methylimidazole acetaldehyde + NAD+ + H2O <=> Methylimidazoleacetic acid + NADH + H+ (R04996, EC 1.2.1.5). Catalysed by aldehyde dehydrogenase (NAD(P)+): aldh3b1, aldh3b4.
  5alpha-Pregnane-3,20-dione <=> Progesterone. 5alpha-Pregnane-3,20-dione + NADP+ <=> Progesterone + NADPH + H+ (R02208, EC 1.3.1.22). Catalysed by 3-oxo-5-alpha-steroid 4-dehydrogenase 1: srd5a1; 3-oxo-5-alpha-steroid 4-dehydrogenase 2: srd5a2b; 3-oxo-5-alpha-steroid 4-dehydrogenase 3 / polyprenol reductase: srd5a3.

This pathway is Metabolic pathways - Thunnus thynnus (Atlantic bluefin tuna).
KEGG pathway tty01100
